One subsystem of 777.26 (emmamglass/Bacterial_Pathogens_GENRE_Database), a genome-scale metabolic model of Coxiella burnetii: 13 reactions and 17 genes.
The model file names no subsystems; reactions are grouped by the subsystem or pathway that their identifiers have in BiGG, VMH, KEGG or MetaCyc, so a group may be only a fragment of its pathway.
Identifiers like cbu:CBU_0137 are KEGG genes, often of other species, which seem to stand in for this genome's matching genes.

reaction | equation | compartment | EC | gene rule | PMID
UDP-N-acetylmuramate:NADP+ oxidoreductase | UDP-MurNAc + NADP <-> NADPH + H+ + UDP-N-acetylglucosamine enolpyruvate | cytosol | 1.1.1.158, 1.3.1.98 | cbu:CBU_0137 | -
UDP-N-acetylmuramate:NADP+ oxidoreductase | UDP-MurNAc + NAD <-> NADH + H+ + UDP-N-acetylglucosamine enolpyruvate | cytosol | 1.1.1.158, 1.3.1.98 | cbu:CBU_0137 | -
rxn04703 | UDP-N-acetyl-D-galactosamine + H2O + 2 NAD <-> UDP-N-acetyl-D-galactosaminuronic acid + 2 NADH + 3 H+ | cytosol | 1.1.1.- | cbu:CBU_0845 | -
Udp-4-Deoxy-4-Formamido-L-Arabinose:Undecaprenyl-Phosphate 4-Deoxy-4-Formamido-L-Arabinosyltransferase | UDP-L-Ara4FN + H+ + Undecaprenylphosphate <-> Undecaprenyl phosphate alpha-L-Ara4FN + UDP | cytosol | 2.4.2.-, 2.7.8.30 | gpi:GPICK_12615 | -
Phosphoglucosamine Mutase | D-Glucosamine phosphate <-> D-Glucosamine1-phosphate | cytosol | 5.4.2.10 | cbu:CBU_1350 | -
Glucosamine-1-Phosphate N-Acetyltransferase | Acetyl-CoA + D-Glucosamine1-phosphate -> CoA + H+ + N-Acetyl-D-glucosamine1-phosphate | cytosol | 2.3.1.157 | cbu:CBU_1947 | -
Udp-N-Acetylglucosamine Diphosphorylase | N-Acetyl-D-glucosamine1-phosphate + UTP <-> PPi + UDP-N-acetylglucosamine | cytosol | 2.7.7.23 | cbu:CBU_1947 | -
Phosphoenolpyruvate:Udp-N-Acetyl-D-Glucosamine 1-Carboxyvinyl-Transferase | UDP-N-acetylglucosamine + Phosphoenolpyruvate -> UDP-N-acetylglucosamine enolpyruvate + Phosphate | cytosol | 2.5.1.7 | cbu:CBU_0751 or mpli:E1742_16830 | -
UDP-N-acetyl-D-glucosamine 2-epimerase | UDP-N-acetylglucosamine <-> UDP-N-acetyl-D-mannosamine | cytosol | 5.1.3.14 | cbu:CBU_0842 | -
chitobiose N-acetylglucosaminohydrolase | Chitobiose + H2O <-> 2 N-Acetyl-beta-D-glucosamine | cytosol | 3.2.1.52 | gdj:Gdia_1396 or cbu:CBU_1077 | -
[1,4-(N-Acetyl-beta-D-glucosaminyl)]n glycanohydrolase | H2O <-> N-Acetyl-D-glucosaminide | cytosol | 3.2.1.14 | cbc:CbuK_2092 or roc:HF520_08005 or cbs:COXBURSA331_A1273 or cbs:COXBURSA331_A1274 or cbs:COXBURSA331_A0038 | -
[1,4-(N-Acetyl-beta-D-glucosaminyl)]n glycanohydrolase | H2O -> N-Acetyl-beta-D-glucosamine | cytosol | 3.2.1.14 | cbc:CbuK_2092 or roc:HF520_08005 or cbs:COXBURSA331_A1273 or cbs:COXBURSA331_A1274 or cbs:COXBURSA331_A0038 | -
rxn07474 | UDP-L-Ara4O + L-Glutamate <-> UDP-L-Ara4N + 2-Oxoglutarate | cytosol | 2.6.1.87, 2.6.1.92 | arg:QT11_C0001G0506 or aab:A4R43_33350 | -

Subsystem: Amino sugar and nucleotide sugar metabolism